Cardiolipin Biosynthesis CL(10:0/16:1(11Z)/18:1(11Z)/20:1(13Z)) (PW005387)

Organism: Saccharomyces cerevisiae S288C
Source: YMDB

Proteins
Probable 1-acyl-sn-glycerol-3-phosphate acyltransferase (SLC1, YDL052C, P33333); Glycerol-3-phosphate O-acyltransferase 1 (GPT1, YBL011W, P32784); Glycerol-3-phosphate O-acyltransferase 2 (GPT2, YKR067W, P36148); Lysophospholipid acyltransferase (ALE1, YOR175C, Q08548); CDP-diacylglycerol--glycerol-3-phosphate 3-phosphatidyltransferase (PGS1, YCL004W, P25578); Phosphatidate cytidylyltransferase (CDS1, YBR029C, P38221); Cardiolipin synthase (CRD1, YDL142C, Q07560); Lipase 5 (TGL5, YOR081C, Q12043); Lipase 4 (TGL4, YKR089C, P36165); Phosphatidylglycerophosphatase GEP4, mitochondrial (GEP4, YHR100C, P38812); Taz1p (N1NWI7); Cld1p (N1P9W4); Mitochondrial distribution and morphology protein 35 (MDM35, YKL053C-A, O60200); Mitochondrial distribution and morphology protein 10 (MDM10, YAL010C, P18409); Maintenance of mitochondrial morphology protein 1 (MMM1, YLL006W, P41800); Mitochondrial distribution and morphology protein 34 (MDM34, YGL219C, P53083); Phosphatidate cytidylyltransferase, mitochondrial (TAM41, YGR046W, P53230); Protein UPS1, mitochondrial (UPS1, YLR193C, Q05776); Lysophosphatidic acid:oleoyl-CoA acyltransferase 1 (LOA1, YPR139C, Q06508); Mitochondrial distribution and morphology protein 12 (MDM12, YOL009C, Q92328)

Metabolites
Coenzyme A; Glycerol 3-phosphate; Pyrophosphate; LPA(16:0/0:0); Cytidine triphosphate; Palmityl-CoA; Dihydroxyacetone phosphate; Cytidine monophosphate; NADPH; NADP; hexadec-2-enoyl-CoA; palmitoyl-CoA; hydron; water; phosphate; PA(16:0/16:1(9Z)); CL(10:0/16:1(11Z)/18:1(11Z)/20:1(13Z)); 1-MLCL(0:0/16:0/16:0/16:0); 2-MLCL(16:0/16:0/16:0/0:0); CDP-DG(10:0/16:1(11Z)); CDP-DG(18:1(11Z)/20:1(13Z)); PA(10:0/16:1(11Z)); PGP(16:0/16:0); PG(16:0/16:0); Glycerone phosphate

Reactions of these enzymes among the pathway's metabolites
1. PA(10:0/16:1(11Z)) + Hydrogen Ion + Cytidine triphosphate => Pyrophosphate + CDP-DG(10:0/16:1(11Z)); enzyme: Phosphatidate cytidylyltransferase (CDS1), Phosphatidate cytidylyltransferase, mitochondrial (TAM41)
2. CDP-DG(10:0/16:1(11Z)) + Glycerol 3-phosphate => PGP(16:0/16:0) + Hydrogen Ion + Cytidine monophosphate; enzyme: CDP-diacylglycerol--glycerol-3-phosphate 3-phosphatidyltransferase (PGS1)
3. PGP(16:0/16:0) + water => phosphate + PG(16:0/16:0); enzyme: Phosphatidylglycerophosphatase GEP4, mitochondrial (GEP4)
4. PG(16:0/16:0) + CDP-DG(18:1(11Z)/20:1(13Z)) => Cytidine monophosphate + Hydrogen Ion + CL(10:0/16:1(11Z)/18:1(11Z)/20:1(13Z)); enzyme: Cardiolipin synthase (CRD1)
5. CL(10:0/16:1(11Z)/18:1(11Z)/20:1(13Z)) => 1-MLCL(0:0/16:0/16:0/16:0); enzyme: Cld1p (N1P9W4)
6. 2-MLCL(16:0/16:0/16:0/0:0) => CL(10:0/16:1(11Z)/18:1(11Z)/20:1(13Z)); enzyme: Taz1p (N1NWI7)